SRR9275463.asm1 (Gibbons-Lab/2021_microbiome_course_data): Transport of unknown mechanism
Organism: an organism or community that the file does not name
5 reactions.
The model file names no subsystems; reactions are grouped by the subsystem or pathway that their identifiers have in BiGG, VMH, KEGG or MetaCyc, so a group may be only a fragment of its pathway.

1. Acetamide transport, extracellular
   Acetamide [extracellular space] => Acetamide [cytosol]

2. Release of biotin across the basolatral membrane
   Biotin [cytosol] <=> Biotin [extracellular space]

3. DHPt
   4,5-dihydroxy-2,3-pentanedione [cytosol] => 4,5-dihydroxy-2,3-pentanedione [extracellular space]

4. IBTOLt
   Isobutanol [cytosol] => Isobutanol [extracellular space]

5. Thiamine transprot (passive - red blood cell)
   Thiamin [extracellular space] <=> Thiamin [cytosol]